Model Exported from COBRA Toolbox (emilpaulitz/PCM): sulfur assimilation
Organism: Arabidopsis thaliana
3 reactions and 6 genes.

1. APS reductase (APSR_h), EC 1.8.4.9
   2 Glutathione + Adenosine 5-phosphosulfate => Adenosine 5-monophosphate + 2 H+, proton + Sulfite + Glutathione disulfide  (chloroplast)
   Genes: EZV62_026290

2. ATP sulfurylase (ATPSL_h), EC 2.7.7.4
   Adenosine 5-triphosphate + Sulfate + H+, proton => Diphosphate, Pyrophosphate + Adenosine 5-phosphosulfate  (chloroplast)
   Genes: EZV62_000717 or lcl_VAHF01000001.1_prot_TXG72138.1_717 or lcl_VAHF01000010.1_prot_TXG52086.1_269

3. SO3 reductase (SO3R_h), EC 1.8.7.1
   7 H+, proton + Sulfite + 6 Reduced ferredoxin => 3 H2O, water + 6 Oxidized ferredoxin + Hydrosulfide  (chloroplast)
   Genes: EZV62_001866 or lcl_VAHF01000001.1_prot_TXG73287.1_1866

Genes: EZV62_026290, EZV62_000717, lcl_VAHF01000001.1_prot_TXG72138.1_717, lcl_VAHF01000010.1_prot_TXG52086.1_269, EZV62_001866, lcl_VAHF01000001.1_prot_TXG73287.1_1866